Citric Acid Cycle in an organism or community that the file does not name
Subsystem of CHCC10675 (Chrats-Melkonian/mi_cheese), a genome-scale metabolic model of an organism or community that the file does not name. It holds 11 reactions and 8 genes.
The model file names no subsystems; reactions are grouped by the subsystem or pathway that their identifiers have in BiGG, VMH, KEGG or MetaCyc, so a group may be only a fragment of its pathway.

1. Fumarate reductase
   Fumarate + Menaquinol 8 -> Menaquinone 8 + Succinate  (cytosol)
   Genes: CHCC10675_ID_16_136

2. Fumarate reductase, EC 1.3.99.1
   2-Demethylmenaquinol 8 + Fumarate -> 2-Demethylmenaquinone 8 + Succinate  (cytosol)
   Genes: CHCC10675_ID_16_136

3. Malate dehydrogenase, EC 1.1.1.37
   L-Malate + NAD+ <-> H+ + NADH + Oxaloacetate  (cytosol)
   Genes: CHCC10675_ID_10_71

4. Citrate synthase, EC 2.3.3.3
   Acetyl-CoA + H2O + Oxaloacetate -> Citrate + CoA + H+  (cytosol)
   Genes: CHCC10675_ID_33_17

5. Aconitase, EC 4.2.1.3
   Citrate <-> Isocitrate  (cytosol)
   Genes: CHCC10675_ID_33_16

6. Aconitase (half-reaction B, Isocitrate hydro-lyase), EC 4.2.1.3
   Cis-Aconitate + H2O <-> Isocitrate  (cytosol)
   Genes: CHCC10675_ID_33_16

7. Isocitrate dehydrogenase (NADP), EC 1.1.1.42
   Isocitrate + NADP+ <-> 2-Oxoglutarate + CO2 + NADPH  (cytosol)
   Genes: CHCC10675_ID_33_14

8. 2-Oxogluterate dehydrogenase, EC 2.3.1.61
   2-Oxoglutarate + CoA + NAD+ -> CO2 + NADH + Succinyl-CoA  (cytosol)
   Genes: CHCC10675_ID_22_132 or CHCC10675_ID_32_55

9. 2 oxoglutarate decarboxylase, EC 4.1.1.71
   2-Oxoglutarate + H+ -> CO2 + Succinic semialdehyde  (cytosol)
   Genes: CHCC10675_ID_18_92

10. Aconitase (half-reaction A, Citrate hydro-lyase), EC 4.2.1.3
   Citrate <-> Cis-Aconitate + H2O  (cytosol)
   Genes: CHCC10675_ID_33_16

11. Succinate dehydrogenase, EC 1.3.5.1
   FADH2 + Fumarate -> FAD + Succinate  (cytosol)
   Genes: CHCC10675_ID_16_136